Glyoxylate and dicarboxylate metabolism in Klebsiella pneumoniae hvKP1
Subsystem of AGORA2 Klebsiella pneumoniae hvKP1, a genome-scale metabolic model of Klebsiella pneumoniae hvKP1, version 2.01. It holds 17 reactions and 48 genes.
Reactions are grouped by the subsystem they have in other AGORA2 strains.

- 2-Hydroxy-3-oxoadipate + CO2 ⇌ 2-Oxoglutarate + glyoxylate + H+ in the cytoplasm. 2-Hydroxy-3-oxoadipate glyoxylate-lyase (carboxylating), encoded by G057_RS02525 or WP_004214600.1.
- glyoxylate + H2O + NAD+ → 2 H+ + NADH + oxalate(2-) in the cytoplasm. Glyoxylate Oxidase, encoded by G057_RS18245 or G057_RS16935 or WP_002901243.1 or WP_004214397.1 or WP_004176383.1 or WP_004152003.1 or WP_004211615.1 or WP_004211376.1 or WP_004151568.1 or G057_RS11005 or WP_004174747.1.
- CoA + H+ + L-malate ⇌ Acetyl-CoA + glyoxylate + H2O in the cytoplasm. Glyoxylate synthase, reversible (EC 2.3.3.9), encoded by 1267897.3.1727_44.peg.
- DMF|N,N-Dimethylmethanamide|N,N-Dimethylformamide + H2O ⇌ Dimethylamine + Formate in the cytoplasm. N,N-Dimethylformamide amidohydrolase, encoded by G057_RS11375 or G057_RS17950.
- Formate + NAD+ → CO2 + NADH in the cytoplasm. Formate Dehydrogenase (EC 1.2.1.2), encoded by G057_RS05540 or G057_RS05550 or G057_RS03835 or G057_RS05545 or G057_RS05360 or G057_RS22225 or G057_RS08255 or G057_RS08245 or G057_RS08250 or G057_RS22230.
- Formamide + H2O → Formate + Ammonium in the cytoplasm. formamidase (EC 3.5.1.49), no gene assigned.
- glycolaldehyde + H2O + NAD+ → glycolate + 2 H+ + NADH in the cytoplasm. Glycolaldehyde Dehydrogenase (EC 1.2.1.21), encoded by G057_RS22735.
- CO2 + glycolaldehyde → H+ + 3-hydroxypyruvate in the cytoplasm. Glycoaldehyde:CO2 ligase (EC 4.1.1.40), encoded by G057_RS16125 or WP_004210426.1 or G057_RS07975 or WP_004143067.1 or G057_RS00170 or G057_RS22430.
- 3-hydroxypyruvate ⇌ 2-Hydroxy-3-oxopropanoate in the cytoplasm. hydroxypyruvate isomerase (EC 5.3.1.22), encoded by G057_RS24460.
- 2-Hydroxy-3-oxopropanoate + H+ + NADH → D-glycerate + NAD+ in the cytoplasm. tartronate semialdehyde reductase irreversible, encoded by WP_002917952.1 or G057_RS07555 or WP_002917952.1 or G057_RS07555.
- ATP + D-glycerate → D-Glycerate 2-phosphate + ADP + H+ in the cytoplasm. Glycerate Kinase (EC 2.7.1.165, 2.7.1.31), encoded by G057_RS11465 or G057_RS24785 or WP_004212773.1.
- H+ + L-tartrate ⇌ CO2 + D-glycerate in the cytoplasm. (R,R)-tartrate carboxy-lyase (D-glycerate-forming) (EC 4.1.1.73), encoded by (G057_RS03075 or G057_RS20435) and (G057_RS20435 or G057_RS03075).
- 2-Hydroxy-3-oxopropanoate + H+ + NADPH ⇌ D-glycerate + NADP+ in the cytoplasm. tartronate semialdehyde reductase, NADP (EC 1.1.1.60), encoded by WP_002917952.1 or G057_RS07555 or WP_002917952.1 or G057_RS07555.
- H+ + (S)-lactaldehyde + NADH ⇌ (S)-propane-1,2-diol + NAD+ in the cytoplasm. lacaldehyde reductase (S-propane-1,2-diol forming) (EC 1.1.1.77), encoded by G057_RS21475 or WP_004210461.1 or WP_004210611.1 or WP_004210461.1 or WP_004210611.1 or G057_RS21475.
- 2-phosphonatoglycolate(3-) + H2O → glycolate + phosphate in the cytoplasm. Phosphoglycolate Phosphatase (EC 3.1.3.18), encoded by G057_RS07390 or WP_004188345.1.
- NAD+ + L-tartrate ⇌ H+ + NADH + Oxaloglycolate in the cytoplasm. tartrate dehydrogenase (EC 1.1.1.93), encoded by ((G057_RS20435 or G057_RS03075) and (G057_RS20435 or G057_RS03075)) or WP_004214496.1 or G057_RS20435 or WP_004210754.1 or G057_RS03075.
- NAD+ + meso-Tartrate ⇌ H+ + NADH + Oxaloglycolate in the cytoplasm. meso-Tartaric acid:NAD+ oxidoreductase (EC 1.1.1.93), encoded by ((G057_RS03075 or G057_RS20435) and (G057_RS20435 or G057_RS03075)) or G057_RS20435 or WP_004214496.1 or WP_004210754.1 or G057_RS03075.